Path2Models BMID000000142036: Nicotinate and nicotinamide metabolism
Organism: Danio rerio
19 reactions and 26 genes.
The model assigns no subsystems; reactions are grouped by the KEGG pathway of their KEGG reaction, so a group may be only a fragment of its pathway. Arrows are two-way because the pipeline did not curate directions.

- H(+) + nicotinate + alpha-D-ribose 1-phosphate(2-) ⇌ beta-D-ribosylnicotinate + phosphate in the intracellular. Nicotinate D-ribonucleoside:orthophosphate ribosyltransferase (EC 2.4.2.1), encoded by pnp6 or pnp5a. KEGG R02295.
- nicotinate beta-D-ribonucleotide + H2O ⇌ beta-D-ribosylnicotinate + phosphate in the intracellular. Nicotinate D-ribonucleotide phosphohydrolase (EC 3.1.3.5), encoded by nt5c3a or nt5c2a or nt5e or nt5c2b or nt5c1bb or nt5c1aa or nt5c1ba or nt5c1ab. KEGG R03346.
- H(+) + nicotinate beta-D-ribonucleotide + ADP ⇌ beta-D-ribosylnicotinate + ATP in the intracellular. ATP:beta-D-ribosylnicotinate 5-phosphotransferase (EC 2.7.1.173), encoded by mibp or mibp2 or nmrk1. KEGG R03347.
- H(+) + nicotinate + 5-phosphoribosyl diphosphate ⇌ diphosphate(3-) + nicotinate beta-D-ribonucleotide in the intracellular. Nicotinate D-ribonucleotide:diphosphate phosphoribosyltransferase (EC 2.4.2.11), encoded by naprt. KEGG R01724.
- H2O + deamido-NAD(2-) ⇌ 2 H(+) + AMP + nicotinate beta-D-ribonucleotide in the intracellular. Deamino-NAD+ nucleotidohydrolase (EC 3.6.1.22, 3.6.1.9), encoded by nudt12 or enpp1. KEGG R03004.
- H(+) + nicotinate beta-D-ribonucleotide + ATP ⇌ diphosphate(3-) + deamido-NAD(2-) in the intracellular. ATP:nicotinamide-nucleotide adenylyltransferase (EC 2.7.7.1, 2.7.7.18), encoded by nmnat2 or nmnat3. KEGG R03005.
- H2O + ATP + deamido-NAD(2-) + L-glutamine zwitterion ⇌ H(+) + diphosphate(3-) + AMP + NAD(+) + L-glutamate in the intracellular. Deamido-NAD+:L-glutamine amido-ligase (AMP-forming) (EC 6.3.1.5, 6.3.5.1), encoded by nadsyn1. KEGG R00257.
- H2O + NAD(+) ⇌ 2 H(+) + AMP + beta-nicotinamide D-ribonucleotide in the intracellular. NAD+ phosphohydrolase (EC 3.6.1.22, 3.6.1.9, 6.5.1.2), encoded by nudt12 or enpp1. KEGG R00103.
- H(+) + ATP + beta-nicotinamide D-ribonucleotide ⇌ diphosphate(3-) + NAD(+) in the intracellular. ATP:nicotinamide-nucleotide adenylyltransferase (EC 2.7.7.1, 2.7.7.18), encoded by nmnat2 or nmnat3. KEGG R00137.
- H(+) + NADP(+) + ADP ⇌ ATP + NAD(+) in the intracellular. ATP:NAD+ 2'-phosphotransferase (EC 2.7.1.23), encoded by nadka or nadkb or nnt. KEGG R00104.
- NADPH + NAD(+) ⇌ NADH(2-) + NADP(+) in the intracellular. NADPH:NAD+ oxidoreductase (EC 1.6.1.1, 1.6.1.2), encoded by nnt or nadka or nadkb. KEGG R00112.
- H(+) + diphosphate(3-) + AMP + NAD(+) ⇌ NH4(+) + ATP + deamido-NAD(2-) in the intracellular. deamido-NAD+:ammonia ligase (AMP-forming) (EC 6.3.1.5, 6.3.5.1), encoded by nadsyn1. KEGG R00189.
- H(+) + nicotinamide + 5-phosphoribosyl diphosphate ⇌ diphosphate(3-) + beta-nicotinamide D-ribonucleotide in the intracellular. nicotinamide-D-ribonucleotide:diphosphate phospho-alpha-D-ribosyltransferase (EC 2.4.2.12), encoded by nampt1. KEGG R01271.
- H2O + beta-nicotinamide D-ribonucleotide ⇌ beta-nicotinamide D-riboside + phosphate in the intracellular. Nicotinamide ribonucleotide phosphohydrolase (EC 3.1.3.5), encoded by nt5c3a or nt5c2a or nt5e or nt5c2b or nt5c1bb or nt5c1aa or nt5c1ba or nt5c1ab. KEGG R02323.
- H(+) + beta-nicotinamide D-ribonucleotide + ADP ⇌ beta-nicotinamide D-riboside + ATP in the intracellular. ATP:N-ribosylnicotinamide 5'-phosphotransferase (EC 2.7.1.22), encoded by mibp or mibp2 or nmrk1. KEGG R02324.
- H(+) + nicotinamide + alpha-D-ribose 1-phosphate(2-) ⇌ beta-nicotinamide D-riboside + phosphate in the intracellular. N-Ribosylnicotinamide:orthophosphate ribosyltransferase (EC 2.4.2.1), encoded by pnp6 or pnp5a. KEGG R02294.
- S-adenosyl-L-homocysteine + 1-methylnicotinamide ⇌ S-adenosyl-L-methionine + nicotinamide in the intracellular. S-Adenosyl-L-methionine:nicotinamide N-methyltransferase (EC 2.1.1.1), encoded by zgc:64002. KEGG R01269.
- H2O + 1-methylnicotinamide + dioxygen ⇌ H(+) + hydrogen peroxide + N-methyl-6-pyridone-3-carboxamide in the intracellular. Aldehyde:oxygen oxidoreductase (EC 1.2.3.1), encoded by aox6 or aox5. KEGG R08408.
- H2O + 1-methylnicotinamide + dioxygen ⇌ H(+) + hydrogen peroxide + N-methyl-4-pyridone-3-carboxamide in the intracellular. Aldehyde:oxygen oxidoreductase (EC 1.2.3.1), encoded by aox6 or aox5. KEGG R04085.